# Nitrogen cycle - Thermincola carboxydiphila
KEGG pathway tjr01310
Organism: Thermincola carboxydiphila (Prokaryotes > Bacteria > Clostridia > Thermincola)
Projected from a reference pathway through KEGG orthologs, so not all of it need apply to this organism.
Class: Pathway map

This map is essentially the same as map00910 Nitrogen metabolism, but an emphasis here is how chemical compounds are transformed as a biogeochemical cycle and how different microorganisms are involved in specific transformation processes represented by KEGG module M numbers. They include: nitrogen fixation of converting atmospheric nitrogen to ammonia by diazotrophs, such as Rhizobium and Klebsiella, nitrification or oxidation of ammonia to nitrite and nitrate by denitrifying bacteria, such as Nitrosospira, denitrification or reduction of nitrate ultimately to molecular nitrogen by denitrifying bacteria, such as Pseudomonas, dissimilatory nitrate reduction from nitrate to ammonia by many bacteria including Enterobacteria, and annamox or anaerobic ammonium oxidation for conversion of nitrite and ammonium ion directly to molecular nitrogen by certain Planctomycetota. In the nitrogen cycle, eukaryotes are involved only in the energy-consuming assimilatory nitrate reduction. More details of organism groups responsible for each transformation step can be viewed from Taxonomy mapping.

## Reactions
Nitrogen => Ammonia. 16 ATP + Nitrogen + 8 Reduced ferredoxin + 8 H+ + 16 H2O <=> 16 Orthophosphate + 16 ADP + 8 Oxidized ferredoxin + 2 Ammonia + Hydrogen (R05185, EC 1.18.6.1). Catalysed by nitrogenase molybdenum-iron protein alpha chain: TherJR_0691; nitrogenase iron protein NifH: TherJR_0688; nitrogenase molybdenum-iron protein beta chain: TherJR_0692.
Nitrite => Ammonia. Ammonia + 2 H2O + 6 Ferricytochrome c <=> Nitrite + 6 Ferrocytochrome c + 6 H+ (R05712, EC 1.7.2.2). Catalysed by nitrite reductase (cytochrome c-552): Nitrite reductase (cytochrome (TherJR_1198); cytochrome c nitrite reductase small subunit: TherJR_0233, TherJR_0510, TherJR_1197.

## Modules complete in this genome
Nitrogen fixation, nitrogen => ammonia (M00175)
